One subsystem of Path2Models BMID000000142277, a genome-scale metabolic model of Lactococcus lactis subsp. cremoris UC509.9: 23 reactions and 22 genes.
The model assigns no subsystems; reactions are grouped by the KEGG pathway of their KEGG reaction, so a group may be only a fragment of its pathway. Arrows are two-way because the pipeline did not curate directions.

1. ATP:L-aspartate 4-phosphotransferase, EC 2.7.2.4
   ATP + L-aspartate(1-) <=> 4-phosphonato-L-aspartic acid(2-) + ADP  (intracellular)
   Genes: uc509_0747

2. L-Aspartate-4-semialdehyde:NADP+ oxidoreductase (phosphorylating), EC 1.2.1.11
   H(+) + 4-phosphonato-L-aspartic acid(2-) + NADPH <=> L-aspartate 4-semialdehyde + NADP(+) + phosphate  (intracellular)
   Genes: uc509_1568

3. L-Homoserine:NAD+ oxidoreductase, EC 1.1.1.3
   H(+) + NADH(2-) + L-aspartate 4-semialdehyde <=> L-homoserine zwitterion + NAD(+)  (intracellular)
   Genes: uc509_1175

4. L-homoserine:NADP+ oxidoreductase, EC 1.1.1.3
   H(+) + L-aspartate 4-semialdehyde + NADPH <=> L-homoserine zwitterion + NADP(+)  (intracellular)
   Genes: uc509_1175

5. Succinyl-CoA:L-homoserine O-succinyltransferase, EC 2.3.1.46
   CoA + O-succinyl-L-homoserinate(1-) <=> L-homoserine zwitterion + succinyl-CoA(5-)  (intracellular)
   Genes: uc509_1895

6. 3-Mercaptolactate:NAD+ oxidoreductase, EC 1.1.1.27
   H(+) + NADH(2-) + 3-mercaptopyruvate <=> NAD(+) + 3-Mercaptolactate  (intracellular)
   Genes: uc509_0395 or uc509_0509 or uc509_1139 or uc509_1346

7. Methylthioadenosine methylthioribohydrolase, EC 3.2.2.16, 3.2.2.9
   adenine + 5-S-methyl-5-thio-alpha-D-ribofuranose <=> 5'-S-methyl-5'-thioadenosine + H2O  (intracellular)
   Genes: uc509_1842

8. L-cystathionine L-homocysteine-lyase (deaminating; pyruvate-forming), EC 4.4.1.8
   H2O + L-cystathionine dizwitterion <=> homocysteine zwitterion + NH4(+) + pyruvate  (intracellular)
   Genes: uc509_0794 or uc509_1893

9. 5-Methyltetrahydropteroyltri-L-glutamate:L-homocysteine S-methyltransferase, EC 2.1.1.14
   homocysteine zwitterion + 5-methyltetrahydropteroyltri-L-glutamate(4-) <=> tetrahydropteroyltri-L-glutamate(4-) + L-methionine zwitterion  (intracellular)
   Genes: uc509_1260

10. ATP:L-methionine S-adenosyltransferase, EC 2.5.1.6
   H2O + ATP + L-methionine zwitterion <=> diphosphate(3-) + S-adenosyl-L-methionine + phosphate  (intracellular)
   Genes: uc509_1876

11. S-Adenosyl-L-methionine:DNA (cytosine-5-)-methyltransferase, EC 2.1.1.37
   H(+) + a DNA 5-methylcytosine + S-adenosyl-L-homocysteine <=> DNA-Cytosines + S-adenosyl-L-methionine  (intracellular)
   Genes: uc509_0066 or uc509_0068

12. S-Adenosyl-L-methionine:L-homocysteine S-methyltransferase, EC 2.1.1.-, 2.1.1.10
   H(+) + S-adenosyl-L-homocysteine + L-methionine zwitterion <=> homocysteine zwitterion + S-adenosyl-L-methionine  (intracellular)
   Genes: uc509_1260

13. S-(5-deoxy-D-ribos-5-yl)-L-homocysteine homocysteine-lyase [(4S)-4,5-dihydroxypentan-2,3-dione-forming], EC 4.4.1.21
   homocysteine zwitterion + (S)-4,5-dihydroxypentane-2,3-dione <=> S-(5-deoxy-D-ribos-5-yl)-L-homocysteine zwitterion  (intracellular)
   Genes: uc509_0267

14. S-Adenosyl-L-homocysteine homocysteinylribohydrolase, EC 3.2.2.9
   adenine + S-(5-deoxy-D-ribos-5-yl)-L-homocysteine zwitterion <=> S-adenosyl-L-homocysteine + H2O  (intracellular)
   Genes: uc509_1842

15. O-acetyl-L-homoserine:hydrogen sulfide S-(3-amino-3-carboxypropyl)transferase, EC 2.5.1.49, 4.2.99.10, 4.2.99.8
   O-acetyl-L-homoserine zwitterion + hydrogen sulfide <=> homocysteine zwitterion + acetate  (intracellular)
   Genes: uc509_0052

16. O3-acetyl-L-serine:hydrogen-sulfide 2-amino-2-carboxyethyltransferase, EC 2.5.1.47, 2.5.1.49, 2.5.1.65, 4.2.99.8
   acetate + L-cysteine zwitterion <=> O-acetyl-L-serine zwitterion + hydrogen sulfide  (intracellular)
   Genes: uc509_0539 or uc509_0795

17. acetyl-CoA:L-serine O-acetyltransferase, EC 2.3.1.30
   CoA + O-acetyl-L-serine zwitterion <=> acetyl-CoA(4-) + L-serine  (intracellular)
   Genes: uc509_1811

18. L-Serine hydro-lyase, EC 4.3.1.17
   2-aminoacrylic acid + H2O <=> L-serine  (intracellular)
   Genes: uc509_0845 or uc509_0846

19. L-Cysteine hydrogen-sulfide-lyase (deaminating; pyruvate-forming), EC 4.1.99.1, 4.4.1.1, 4.4.1.8
   H2O + L-cysteine zwitterion <=> H(+) + NH4(+) + pyruvate + hydrogen sulfide  (intracellular)
   Genes: uc509_0794 or uc509_1893

20. L-Cystine L-Cysteine-lyase (deaminating), EC 4.4.1.1, 4.4.1.8
   H2O + L-cystine zwitterion <=> NH4(+) + pyruvate + 3-disulfanyl-L-alanine zwitterion  (intracellular)
   Genes: uc509_0794 or uc509_1893

21. O-acetyl-L-homoserine acetate-lyase (L-homocysteine forming), EC 2.5.1.49
   H(+) + thioredoxin + trioxidosulfanidosulfate(1-) + O-acetyl-L-homoserine zwitterion <=> homocysteine zwitterion + thioredoxin disulfide + acetate + HSO(3)(-)  (intracellular)
   Genes: uc509_0052

22. 5-Methyltetrahydrofolate:L-homocysteine S-methyltransferase, EC 2.1.1.13, 2.1.1.14
   L-methionine zwitterion + (6S)-5,6,7,8-tetrahydrofolate <=> homocysteine zwitterion + 5-methyltetrahydrofolate(2-)  (intracellular)
   Genes: uc509_1260

23. Trimethylaminoacetate:L-homosysteine S-methyltransferase, EC 2.1.1.5
   homocysteine zwitterion + betaine <=> N,N-dimethylglycine zwitterion + L-methionine zwitterion  (intracellular)
   Genes: uc509_1260

Subsystem: Cysteine and methionine metabolism